allOutput (diCenzo-GC/S_meliloti_pSymA_swapping): Lysine biosynthesis
Organism: an organism or community that the file does not name
10 reactions and 8 genes.
The model file names no subsystems; reactions are grouped by the subsystem or pathway that their identifiers have in BiGG, VMH, KEGG or MetaCyc, so a group may be only a fragment of its pathway.

- H2O + N-acetyl-LL-2,6-diaminopimelate ⇌ Acetate + LL-2,6-Diaminopimelate in the cytosol. N6-Acetyl-LL-2,6-diaminoheptanedioate amidohydrolase (EC 3.5.1.47), encoded by smc02256 or (smc02256).
- H2O + N-Succinyl-L-2,6-diaminopimelate ⇌ Succinate + LL-2,6-Diaminopimelate in the cytosol. N-Succinyl-LL-2,6-diaminoheptanedioate amidohydrolase (EC 3.5.1.18), encoded by smc01096 or (smc01096).
- LL-2,6-Diaminopimelate ⇌ meso-2,6-Diaminopimelate in the cytosol. LL-2,6-Diaminoheptanedioate 2-epimerase (EC 5.1.1.7), encoded by smc03856 or (smc03856).
- H+ + meso-2,6-Diaminopimelate → CO2 + L-Lysine in the cytosol. meso-2,6-Diaminoheptanedioate carboxy-lyase (EC 4.1.1.20), encoded by smc00723 or (smc00723).
- ATP + meso-2,6-Diaminopimelate + UDP-N-acetylmuramoyl-L-alanyl-D-glutamate → H+ + Phosphate + ADP + UDP-N-acetylmuramoyl-L-alanyl-D-gamma-glutamyl-meso-2-6-diaminopimelate in the cytosol. UDP-N-acetylmuramoyl-L-alanyl-D-glutamate:meso-2,6- (EC 6.3.2.13), encoded by smc01861 or (smc01861).
- ATP + Ala-Ala + UDP-N-acetylmuramoyl-L-alanyl-D-gamma-glutamyl-meso-2-6-diaminopimelate → H+ + Phosphate + ADP + UDP-N-acetylmuramoyl-L-alanyl-D-glutamyl-6-carboxy-L-lysyl-D-alanyl- D-alanine in the cytosol. UDP-N-acetylmuramoyl-L-alanyl-D-glutamyl-meso-2,6- (EC 6.3.2.10, 6.3.2.15), encoded by smc01862 or smc01862.
- L-2-Amino-6-oxopimelate → H2O + H+ + tetrahydrodipicolinate in the cytosol. rxn03012 (EC 3.5.99.-), spontaneous (no gene).
- NADP + tetrahydrodipicolinate ⇌ NADPH + H+ + Dihydrodipicolinate in the cytosol. 2,3,4,5-Tetrahydrodipicolinate:NADP+ oxidoreductase (EC 1.3.1.26), encoded by smc02837 or smc02837.
- H2O + Succinyl-CoA + tetrahydrodipicolinate ⇌ CoA + N-Succinyl-L-2-amino-6-oxopimelate in the cytosol. Succinyl-CoA:2,3,4,5-tetrahydropyridine-2,6-dicarboxylate (EC 2.3.1.117), encoded by smc01732 or (smc01732).
- L-Glutamate + N-Succinyl-L-2-amino-6-oxopimelate → 2-Oxoglutarate + N-Succinyl-L-2,6-diaminopimelate in the cytosol. N-Succinyl-L-2,6-diaminoheptanedioate:2-ocoglytarate (EC 2.6.1.17), encoded by unknown gene.